Glycine, serine and threonine metabolism - Enterobacter sp. 638
KEGG pathway ent00260
Organism: Enterobacter sp. 638 (Prokaryotes > Bacteria > Enterobacteria > Enterobacter)
Derived from the reference map by orthology, which does not show that the pathway is active here.
Class: Metabolism > Amino acid metabolism

Threonine biosynthesis, aspartate => homoserine => threonine (module M00018, complete in this genome):
1. L-Aspartate => 4-Phospho-L-aspartate. ATP + L-Aspartate <=> ADP + 4-Phospho-L-aspartate (R00480, EC 2.7.2.4). Catalysed by aspartate kinase: Ent638_0229; bifunctional aspartokinase / homoserine dehydrogenase 1: Ent638_0564; bifunctional aspartokinase / homoserine dehydrogenase 2: Ent638_4034.
2. 4-Phospho-L-aspartate => L-Aspartate 4-semialdehyde. L-Aspartate 4-semialdehyde + Orthophosphate + NADP+ <=> 4-Phospho-L-aspartate + NADPH + H+ (R02291, EC 1.2.1.11). Catalysed by aspartate-semialdehyde dehydrogenase: Ent638_3841.
3. L-Aspartate 4-semialdehyde <=> L-Homoserine. L-Homoserine + NAD+ <=> L-Aspartate 4-semialdehyde + NADH + H+ (R01773, EC 1.1.1.3). Catalysed by bifunctional aspartokinase / homoserine dehydrogenase 1: Ent638_0564; bifunctional aspartokinase / homoserine dehydrogenase 2: Ent638_4034. Alternatively: L-Homoserine + NADP+ <=> L-Aspartate 4-semialdehyde + NADPH + H+ (R01775, EC 1.1.1.3). Catalysed by bifunctional aspartokinase / homoserine dehydrogenase 1: Ent638_0564; bifunctional aspartokinase / homoserine dehydrogenase 2: Ent638_4034.
4. L-Homoserine => O-Phospho-L-homoserine. ATP + L-Homoserine <=> ADP + O-Phospho-L-homoserine (R01771, EC 2.7.1.39). Catalysed by homoserine kinase: Ent638_0565.
5. O-Phospho-L-homoserine => L-Threonine. O-Phospho-L-homoserine + H2O <=> L-Threonine + Orthophosphate (R01466, EC 4.2.3.1). Catalysed by threonine synthase: Ent638_0566.

Serine biosynthesis, glycerate-3P => serine (module M00020, complete in this genome):
1. 3-Phospho-D-glycerate <=> 3-Phosphonooxypyruvate. 3-Phospho-D-glycerate + NAD+ <=> 3-Phosphonooxypyruvate + NADH + H+ (R01513, EC 1.1.1.95). Catalysed by D-3-phosphoglycerate dehydrogenase / 2-oxoglutarate reductase: Ent638_3332.
2. 3-Phosphonooxypyruvate <=> O-Phospho-L-serine. O-Phospho-L-serine + 2-Oxoglutarate <=> 3-Phosphonooxypyruvate + L-Glutamate (R04173, EC 2.6.1.52). Catalysed by phosphoserine aminotransferase: Ent638_1427.
3. O-Phospho-L-serine => L-Serine. O-Phospho-L-serine + H2O <=> L-Serine + Orthophosphate (R00582, EC 3.1.3.3). Catalysed by phosphoserine phosphatase: Ent638_0547.

Glycine cleavage system (module M00621, complete in this genome):
1. Glycine + Lipoylprotein <=> [Protein]-S8-aminomethyldihydrolipoyllysine + CO2 (R03425, EC 1.4.4.2). Catalysed by glycine cleavage system P protein (glycine dehydrogenase): Ent638_3322.
2. [Protein]-S8-aminomethyldihydrolipoyllysine + Tetrahydrofolate <=> Dihydrolipoylprotein + 5,10-Methylenetetrahydrofolate + Ammonia (R04125, EC 2.1.2.10). Catalysed by glycine cleavage system T protein (aminomethyltransferase): Ent638_3324.
3. Dihydrolipoylprotein => Lipoylprotein. Dihydrolipoylprotein + NAD+ <=> Lipoylprotein + NADH + H+ (R03815, EC 1.8.1.4). Catalysed by dihydrolipoyl dehydrogenase: Ent638_0662.
4. From the substrate of step 2: Glycine + Tetrahydrofolate => Ammonia + 5,10-Methylenetetrahydrofolate. Glycine + Tetrahydrofolate + NAD+ <=> 5,10-Methylenetetrahydrofolate + Ammonia + CO2 + NADH + H+ (R01221, EC 1.4.1.27). Catalysed by glycine cleavage system P protein (glycine dehydrogenase): Ent638_3322; dihydrolipoyl dehydrogenase: Ent638_0662; glycine cleavage system T protein (aminomethyltransferase): Ent638_3324; glycine cleavage system H protein: Ent638_3323.

Cysteine biosynthesis, homocysteine + serine => cysteine (module M00338, complete in this genome):
1. L-Serine + L-Homocysteine => L-Cystathionine. L-Serine + L-Homocysteine <=> L-Cystathionine + H2O (R01290, EC 4.2.1.22). Catalysed by cystathionine beta-synthase: Ent638_1770.
2. L-Cystathionine <=> L-Cysteine. L-Cystathionine + H2O <=> L-Cysteine + Ammonia + 2-Oxobutanoate (R01001, EC 4.4.1.1). Catalysed by cystathionine gamma-lyase: Ent638_1769.

Further reactions:
  L-Aspartate 4-semialdehyde => L-2,4-Diaminobutanoate. L-Glutamate + L-Aspartate 4-semialdehyde <=> 2-Oxoglutarate + L-2,4-Diaminobutanoate (R06977, EC 2.6.1.76). Catalysed by diaminobutyrate-2-oxoglutarate transaminase: Ent638_2713.
  Glycine <=> L-Serine. 5,10-Methylenetetrahydrofolate + Glycine + H2O <=> Tetrahydrofolate + L-Serine (R00945, EC 2.1.2.1). Catalysed by glycine hydroxymethyltransferase: Ent638_3036.
  L-Serine => Pyruvate. L-Serine <=> Pyruvate + Ammonia (R00220, EC 4.3.1.17, 4.3.1.19). Catalysed by L-serine dehydratase: Ent638_2383, Ent638_3250; threonine dehydratase: Ent638_3564, Ent638_4011.
  L-2,4-Diaminobutanoate => 1,3-Diaminopropane. L-2,4-Diaminobutanoate <=> 1,3-Diaminopropane + CO2 (R07650, EC 4.1.1.86). Catalysed by L-2,4-diaminobutyrate decarboxylase: Ent638_2714.
  L-Threonine <=> Glycine. L-Threonine <=> Glycine + Acetaldehyde (R00751, EC 4.1.2.48). Catalysed by threonine aldolase: Ent638_1386.
  Glycine <=> L-2-Amino-3-oxobutanoic acid. Acetyl-CoA + Glycine <=> CoA + L-2-Amino-3-oxobutanoic acid (R00371, EC 2.3.1.29). Catalysed by glycine C-acetyltransferase: Ent638_0118.
  Glycine <=> L-Allothreonine. L-Allothreonine <=> Glycine + Acetaldehyde (R06171, EC 4.1.2.48). Catalysed by threonine aldolase: Ent638_1386.
  L-Allothreonine => L-2-Amino-3-oxobutanoic acid. L-Allothreonine + NADP+ <=> L-2-Amino-3-oxobutanoic acid + NADPH + H+ (R10851, EC 1.1.1.381). Catalysed by 3-hydroxy acid dehydrogenase / malonic semialdehyde reductase: Ent638_1939.
  L-Threonine => 2-Oxobutanoate. L-Threonine <=> 2-Oxobutanoate + Ammonia (R00996, EC 4.3.1.19). Catalysed by threonine dehydratase: Ent638_3564, Ent638_4011.
  L-Threonine => L-2-Amino-3-oxobutanoic acid. L-Threonine + NAD+ <=> L-2-Amino-3-oxobutanoic acid + NADH + H+ (R01465, EC 1.1.1.103). Catalysed by threonine 3-dehydrogenase: Ent638_0119.
  L-Serine <=> D-Serine (R00589, EC 5.1.1.10). Catalysed by amino-acid racemase: Ent638_3286.
  D-Serine <=> Pyruvate. D-Serine <=> Pyruvate + Ammonia (R00221, EC 4.3.1.18). Catalysed by D-serine dehydratase: Ent638_0021.
  L-Serine => L-Cysteine. L-Serine + Hydrogen sulfide <=> L-Cysteine + H2O (R00891, EC 4.2.1.22). Catalysed by cystathionine beta-synthase: Ent638_1770.
  L-Serine => Phosphatidylserine. CDP-diacylglycerol + L-Serine <=> CMP + Phosphatidylserine (R01800, EC 2.7.8.8). Catalysed by CDP-diacylglycerol---serine O-phosphatidyltransferase: Ent638_3070.
  L-Serine => L-Tryptophan. L-Serine + Indoleglycerol phosphate <=> L-Tryptophan + D-Glyceraldehyde 3-phosphate + H2O (R02722, EC 4.2.1.20). Catalysed by tryptophan synthase alpha chain: Ent638_2208; tryptophan synthase beta chain: Ent638_2207.
  D-Glycerate <=> Hydroxypyruvate. D-Glycerate + NAD+ <=> Hydroxypyruvate + NADH + H+ (R01388, EC 1.1.1.81). Catalysed by glyoxylate/hydroxypyruvate/2-ketogluconate reductase: Ent638_0167; glyoxylate/hydroxypyruvate reductase: Ent638_1549.
  D-Glycerate <=> Hydroxypyruvate. D-Glycerate + NADP+ <=> Hydroxypyruvate + NADPH + H+ (R01392, EC 1.1.1.79, 1.1.1.81). Catalysed by glyoxylate/hydroxypyruvate/2-ketogluconate reductase: Ent638_0167; glyoxylate/hydroxypyruvate reductase: Ent638_1549.
  D-Glycerate => 2-Phospho-D-glycerate. D-Glycerate + ATP <=> 2-Phospho-D-glycerate + ADP (R08572, EC 2.7.1.165). Catalysed by glycerate 2-kinase: Ent638_3239, Ent638_3566.
  2-Phospho-D-glycerate <=> 3-Phospho-D-glycerate (R01518, EC 5.4.2.11, 5.4.2.12). Catalysed by 2,3-bisphosphoglycerate-dependent phosphoglycerate mutase: Ent638_1246; 2,3-bisphosphoglycerate-independent phosphoglycerate mutase: Ent638_0123; 2,3-bisphosphoglycerate-dependent phosphoglycerate mutase: Ent638_0556.

Modules complete in this genome:
  Serine biosynthesis, glycerate-3P => serine (M00020)
  Cysteine biosynthesis, homocysteine + serine => cysteine (M00338)
  Threonine biosynthesis, aspartate => homoserine => threonine (M00018)
  Glycine cleavage system (M00621)
